Fructose and mannose metabolism in Lactobacillus curvatus ERR2221163
Subsystem of AGORA2 Lactobacillus curvatus ERR2221163, a genome-scale metabolic model of Lactobacillus curvatus ERR2221163, version 2.01. It holds 6 reactions and 5 genes.
Reactions are grouped by the subsystem they have in other AGORA2 strains.

reaction | equation | compartment | EC | gene rule | PMID
D-Fructose 1-Phosphate D-Glyceraldehyde-3-Phosphate-Lyase | D-Fructose 1-phosphate <=> Dihydroxyacetone phosphate + D-Glyceraldehyde | cytoplasm | 4.1.2.13 | ERR2221163.contigs.RAST.CDS.528 | -
Hexokinase (D-Mannose:ATP) | ATP + D-Mannose => ADP + H+ + D-Mannose 6-phosphate | cytoplasm | 2.7.1.1, 2.7.1.7 | - | -
Mannose-6-Phosphate Isomerase | D-Mannose 6-phosphate <=> D-Fructose 6-phosphate | cytoplasm | 5.3.1.8 | ERR2221163.contigs.RAST.CDS.904 | -
D-Fructose-6-phosphate D-erythrose-4-phosphate-lyase | D-Fructose 6-phosphate + phosphate => Acetyl phosphate + D-Erythrose 4-phosphate + H2O | cytoplasm | 4.1.2.22 | ERR2221163.contigs.RAST.CDS.1500 | -
Phosphomannomutase | D-Mannose 1-phosphate <=> D-Mannose 6-phosphate | cytoplasm | 5.4.2.8 | ERR2221163.contigs.RAST.CDS.1410 | -
Hexokinase (D-Fructose:ATP) | ATP + D-Fructose => ADP + D-Fructose 6-phosphate + H+ | cytoplasm | 2.7.1.1, 2.7.1.4 | ERR2221163.contigs.RAST.CDS.560 | -